A KEGG organism pathway
Organism: Halobaculum sp. CBA1158 (Prokaryotes > Archaea > Methanobacteriota > Halobaculum)
Derived from the reference map by orthology, which does not show that the pathway is active here.

[Reaction sequence 1]
Step 1: Pyruvate => (S)-2-Acetolactate. (S)-2-Acetolactate + CO2 <=> 2 Pyruvate (R00226, EC 2.2.1.6). Catalysed by acetolactate synthase I/II/III large subunit: ilvB (Hbl1158_06940); acetolactate synthase I/III small subunit: ilvN (Hbl1158_06945).
Step 2: (S)-2-Acetolactate <=> 3-Hydroxy-3-methyl-2-oxobutanoic acid (R05071, EC 1.1.1.86). Catalysed by ketol-acid reductoisomerase: ilvC (Hbl1158_06950).
Step 3: 3-Hydroxy-3-methyl-2-oxobutanoic acid => (R)-2,3-Dihydroxy-3-methylbutanoate. (R)-2,3-Dihydroxy-3-methylbutanoate + NADP+ <=> 3-Hydroxy-3-methyl-2-oxobutanoic acid + NADPH + H+ (R04440, EC 1.1.1.86). Catalysed by ketol-acid reductoisomerase: ilvC.
- Alternative to steps 2-3: (S)-2-Acetolactate => (R)-2,3-Dihydroxy-3-methylbutanoate. (R)-2,3-Dihydroxy-3-methylbutanoate + NADP+ <=> (S)-2-Acetolactate + NADPH + H+ (R04439, EC 1.1.1.86). Catalysed by ketol-acid reductoisomerase: ilvC.
Step 4: (R)-2,3-Dihydroxy-3-methylbutanoate => 3-Methyl-2-oxobutanoic acid. (R)-2,3-Dihydroxy-3-methylbutanoate <=> 3-Methyl-2-oxobutanoic acid + H2O (R04441, EC 4.2.1.9). Catalysed by dihydroxy-acid dehydratase: ilvD (Hbl1158_12905).
Step 5: 3-Methyl-2-oxobutanoic acid <=> L-Valine. L-Valine + 2-Oxoglutarate <=> 3-Methyl-2-oxobutanoic acid + L-Glutamate (R01214, EC 2.6.1.42). Catalysed by branched-chain amino acid aminotransferase: Hbl1158_05205.
Step 6: New starting compound: 2-Oxobutanoate => (S)-2-Aceto-2-hydroxybutanoate. Pyruvate + 2-Oxobutanoate <=> (S)-2-Aceto-2-hydroxybutanoate + CO2 (R08648, EC 2.2.1.6). Catalysed by acetolactate synthase I/II/III large subunit: ilvB; acetolactate synthase I/III small subunit: ilvN.
Step 7: (S)-2-Aceto-2-hydroxybutanoate <=> (R)-3-Hydroxy-3-methyl-2-oxopentanoate (R05069, EC 1.1.1.86). Catalysed by ketol-acid reductoisomerase: ilvC.
Step 8: (R)-3-Hydroxy-3-methyl-2-oxopentanoate => (R)-2,3-Dihydroxy-3-methylpentanoate. (R)-2,3-Dihydroxy-3-methylpentanoate + NADP+ <=> (R)-3-Hydroxy-3-methyl-2-oxopentanoate + NADPH + H+ (R05068, EC 1.1.1.86). Catalysed by ketol-acid reductoisomerase: ilvC.
Step 9: (R)-2,3-Dihydroxy-3-methylpentanoate => (S)-3-Methyl-2-oxopentanoic acid. (R)-2,3-Dihydroxy-3-methylpentanoate <=> (S)-3-Methyl-2-oxopentanoic acid + H2O (R05070, EC 4.2.1.9). Catalysed by dihydroxy-acid dehydratase: ilvD.
Step 10: (S)-3-Methyl-2-oxopentanoic acid <=> L-Isoleucine. L-Isoleucine + 2-Oxoglutarate <=> (S)-3-Methyl-2-oxopentanoic acid + L-Glutamate (R02199, EC 2.6.1.42). Catalysed by branched-chain amino acid aminotransferase: Hbl1158_05205.

[Reaction sequence 2]
Step 1: 5-Phospho-alpha-D-ribose 1-diphosphate => 1-(5-Phospho-D-ribosyl)-ATP. 1-(5-Phospho-D-ribosyl)-ATP + Diphosphate <=> ATP + 5-Phospho-alpha-D-ribose 1-diphosphate (R01071, EC 2.4.2.17). Catalysed by ATP phosphoribosyltransferase: hisG (Hbl1158_00985).
Step 2: 1-(5-Phospho-D-ribosyl)-ATP => Phosphoribosyl-AMP. 1-(5-Phospho-D-ribosyl)-ATP + H2O <=> Phosphoribosyl-AMP + Diphosphate (R04035, EC 3.6.1.31). Catalysed by phosphoribosyl-ATP pyrophosphohydrolase: hisE (Hbl1158_04700).
Step 3: Phosphoribosyl-AMP => 5-(5-Phospho-D-ribosylaminoformimino)-1-(5-phosphoribosyl)-imidazole-4-carboxamide. Phosphoribosyl-AMP + H2O <=> 5-(5-Phospho-D-ribosylaminoformimino)-1-(5-phosphoribosyl)-imidazole-4-carboxamide (R04037, EC 3.5.4.19). Catalysed by phosphoribosyl-AMP cyclohydrolase: hisI (Hbl1158_01155).
Step 4: 5-(5-Phospho-D-ribosylaminoformimino)-1-(5-phosphoribosyl)-imidazole-4-carboxamide <=> N-(5'-Phospho-D-1'-ribulosylformimino)-5-amino-1-(5''-phospho-D-ribosyl)-4-imidazolecarboxamide (R04640, EC 5.3.1.16). Catalysed by phosphoribosylformimino-5-aminoimidazole carboxamide ribotide isomerase: hisA (Hbl1158_01495).
Step 5: N-(5'-Phospho-D-1'-ribulosylformimino)-5-amino-1-(5''-phospho-D-ribosyl)-4-imidazolecarboxamide => D-erythro-1-(Imidazol-4-yl)glycerol 3-phosphate. N-(5'-Phospho-D-1'-ribulosylformimino)-5-amino-1-(5''-phospho-D-ribosyl)-4-imidazolecarboxamide + L-Glutamine <=> D-erythro-1-(Imidazol-4-yl)glycerol 3-phosphate + 1-(5'-Phosphoribosyl)-5-amino-4-imidazolecarboxamide + L-Glutamate (R04558, EC 4.3.2.10). Catalysed by imidazole glycerol-phosphate synthase subunit HisF: hisF (Hbl1158_07945); imidazole glycerol-phosphate synthase subunit HisH: hisH (Hbl1158_04685).
Step 6: D-erythro-1-(Imidazol-4-yl)glycerol 3-phosphate => 3-(Imidazol-4-yl)-2-oxopropyl phosphate. D-erythro-1-(Imidazol-4-yl)glycerol 3-phosphate <=> 3-(Imidazol-4-yl)-2-oxopropyl phosphate + H2O (R03457, EC 4.2.1.19). Catalysed by imidazoleglycerol-phosphate dehydratase: hisB (Hbl1158_01490).
Step 7: 3-(Imidazol-4-yl)-2-oxopropyl phosphate => L-Histidinol phosphate. L-Histidinol phosphate + 2-Oxoglutarate <=> 3-(Imidazol-4-yl)-2-oxopropyl phosphate + L-Glutamate (R03243, EC 2.6.1.9). Catalysed by histidinol-phosphate aminotransferase: hisC (Hbl1158_10900).
Step 8: L-Histidinol phosphate => L-Histidinol. L-Histidinol phosphate + H2O <=> L-Histidinol + Orthophosphate (R03013, EC 3.1.3.15). Catalysed by histidinol-phosphatase (PHP family): Hbl1158_11015.
Step 9: L-Histidinol => L-Histidinal. L-Histidinol + NAD+ <=> L-Histidinal + NADH + H+ (R03012, EC 1.1.1.23). Catalysed by histidinol dehydrogenase: hisD (Hbl1158_08110).
Step 10: L-Histidinal => L-Histidine. L-Histidinal + H2O + NAD+ <=> L-Histidine + NADH + H+ (R01163, EC 1.1.1.23). Catalysed by histidinol dehydrogenase: hisD.

[Reaction sequence 3]
Step 1: Glycerone phosphate <=> D-Glyceraldehyde 3-phosphate. D-Glyceraldehyde 3-phosphate <=> Glycerone phosphate (R01015, EC 5.3.1.1). Catalysed by triosephosphate isomerase (TIM): tpiA (Hbl1158_10935).
Step 2: D-Glyceraldehyde 3-phosphate <=> 3-Phospho-D-glyceroyl phosphate. D-Glyceraldehyde 3-phosphate + Orthophosphate + NAD+ <=> 3-Phospho-D-glyceroyl phosphate + NADH + H+ (R01061, EC 1.2.1.12, 1.2.1.59). Catalysed by glyceraldehyde 3-phosphate dehydrogenase (phosphorylating): gap (Hbl1158_04165); glyceraldehyde-3-phosphate dehydrogenase (NAD(P)+) (phosphorylating): Hbl1158_05285. Alternatively: D-Glyceraldehyde 3-phosphate + Orthophosphate + NADP+ <=> 3-Phospho-D-glyceroyl phosphate + NADPH + H+ (R01063, EC 1.2.1.59). Catalysed by glyceraldehyde-3-phosphate dehydrogenase (NAD(P)+) (phosphorylating): Hbl1158_05285.
Step 3: 3-Phospho-D-glyceroyl phosphate <=> 3-Phospho-D-glycerate. ATP + 3-Phospho-D-glycerate <=> ADP + 3-Phospho-D-glyceroyl phosphate (R01512, EC 2.7.2.3). Catalysed by phosphoglycerate kinase: Hbl1158_05290.
Step 4: 3-Phospho-D-glycerate <=> 2-Phospho-D-glycerate. 2-Phospho-D-glycerate <=> 3-Phospho-D-glycerate (R01518, EC 5.4.2.12). Catalysed by 2,3-bisphosphoglycerate-independent phosphoglycerate mutase: gpmI (Hbl1158_05530); 2,3-bisphosphoglycerate-independent phosphoglycerate mutase: Hbl1158_15600.
Step 5: 2-Phospho-D-glycerate <=> Phosphoenolpyruvate. 2-Phospho-D-glycerate <=> Phosphoenolpyruvate + H2O (R00658, EC 4.2.1.11). Catalysed by enolase 1/2/3: eno (Hbl1158_09435).
Step 6: Phosphoenolpyruvate => Pyruvate. ATP + Pyruvate <=> ADP + Phosphoenolpyruvate (R00200, EC 2.7.1.40). Catalysed by pyruvate kinase: pyk (Hbl1158_05570).

[Reaction sequence 4]
Step 1: Chorismate => Anthranilate. Chorismate + Ammonia <=> Anthranilate + Pyruvate + H2O (R00985, EC 4.1.3.27). Catalysed by anthranilate synthase component I: trpE (Hbl1158_12785); anthranilate synthase component II: Hbl1158_12780. Alternatively: Chorismate + L-Glutamine <=> Anthranilate + Pyruvate + L-Glutamate (R00986, EC 4.1.3.27). Catalysed by anthranilate synthase component I: trpE; anthranilate synthase component II: Hbl1158_12780.
Step 2: Anthranilate => N-(5-Phospho-D-ribosyl)anthranilate. N-(5-Phospho-D-ribosyl)anthranilate + Diphosphate <=> Anthranilate + 5-Phospho-alpha-D-ribose 1-diphosphate (R01073, EC 2.4.2.18). Catalysed by anthranilate phosphoribosyltransferase: Hbl1158_12750, trpD (Hbl1158_12795).
Step 3: N-(5-Phospho-D-ribosyl)anthranilate <=> 1-(2-Carboxyphenylamino)-1-deoxy-D-ribulose 5-phosphate (R03509, EC 5.3.1.24). Catalysed by phosphoribosylanthranilate isomerase: Hbl1158_12790.
Step 4: 1-(2-Carboxyphenylamino)-1-deoxy-D-ribulose 5-phosphate => Indoleglycerol phosphate. 1-(2-Carboxyphenylamino)-1-deoxy-D-ribulose 5-phosphate <=> Indoleglycerol phosphate + CO2 + H2O (R03508, EC 4.1.1.48). Catalysed by indole-3-glycerol phosphate synthase: Hbl1158_05925.
Step 5: Indoleglycerol phosphate => L-Tryptophan. L-Serine + Indoleglycerol phosphate <=> L-Tryptophan + D-Glyceraldehyde 3-phosphate + H2O (R02722, EC 4.2.1.20). Catalysed by tryptophan synthase alpha chain: trpA (Hbl1158_05915); tryptophan synthase beta chain: trpB (Hbl1158_05920).

[Reaction sequence 5]
Step 1: L-Aspartate => 4-Phospho-L-aspartate. ATP + L-Aspartate <=> ADP + 4-Phospho-L-aspartate (R00480, EC 2.7.2.4). Catalysed by aspartate kinase: Hbl1158_14910.
Step 2: 4-Phospho-L-aspartate => L-Aspartate 4-semialdehyde. L-Aspartate 4-semialdehyde + Orthophosphate + NADP+ <=> 4-Phospho-L-aspartate + NADPH + H+ (R02291, EC 1.2.1.11). Catalysed by aspartate-semialdehyde dehydrogenase: asd (Hbl1158_08510).
Step 3: L-Aspartate 4-semialdehyde => L-Homoserine. L-Homoserine + NAD+ <=> L-Aspartate 4-semialdehyde + NADH + H+ (R01773, EC 1.1.1.3). Catalysed by homoserine dehydrogenase: Hbl1158_04440. Alternatively: L-Homoserine + NADP+ <=> L-Aspartate 4-semialdehyde + NADPH + H+ (R01775, EC 1.1.1.3). Catalysed by homoserine dehydrogenase: Hbl1158_04440.
Step 4: L-Homoserine => O-Phospho-L-homoserine. ATP + L-Homoserine <=> ADP + O-Phospho-L-homoserine (R01771, EC 2.7.1.39). Catalysed by homoserine kinase: Hbl1158_07020.
Step 5: O-Phospho-L-homoserine => L-Threonine. O-Phospho-L-homoserine + H2O <=> L-Threonine + Orthophosphate (R01466, EC 4.2.3.1). Catalysed by threonine synthase: thrC (Hbl1158_01645), Hbl1158_04830, Hbl1158_07250, Hbl1158_14395.

[Reaction sequence 6]
Step 1: L-Glutamate => LysW-L-glutamate. L-Glutamate + alpha-Aminoadipate carrier protein LysW + ATP <=> LysW-L-glutamate + ADP + Orthophosphate (R10929, EC 6.3.2.60). Catalysed by glutamate---[amino group carrier protein] ligase: lysX (Hbl1158_01725).
Step 2: LysW-L-glutamate => LysW-L-glutamyl 5-phosphate. LysW-L-glutamate + ATP <=> LysW-L-glutamyl 5-phosphate + ADP (R10930, EC 2.7.2.19). Catalysed by [amino group carrier protein]-L-2-aminoadipate/L-glutamate 6-kinase: Hbl1158_01735.
Step 3: LysW-L-glutamyl 5-phosphate => LysW-L-glutamate 5-semialdehyde. LysW-L-glutamyl 5-phosphate + NADPH + H+ <=> LysW-L-glutamate 5-semialdehyde + NADP+ + Orthophosphate (R10931, EC 1.2.1.106). Catalysed by [amino group carrier protein]-6-phospho-L-2-aminoadipate/5-phospho-L-glutamate reductase: argC (Hbl1158_01730).
Step 4: LysW-L-glutamate 5-semialdehyde => LysW-L-ornithine. LysW-L-glutamate 5-semialdehyde + L-Glutamate <=> LysW-L-ornithine + 2-Oxoglutarate (R10932, EC 2.6.1.-). Catalysed by [amino-group carrier protein]-gamma-(L-lysyl/L-ornithyl)-L-glutamate aminotransferase: Hbl1158_01740.
Step 5: LysW-L-ornithine => L-Ornithine. LysW-L-ornithine + H2O <=> L-Ornithine + alpha-Aminoadipate carrier protein LysW (R10933, EC 3.5.1.132). Catalysed by [amino group carrier protein]-lysine/ornithine hydrolase: Hbl1158_01745.

[Reaction sequence 7]
Step 1: Oxaloacetate + Acetyl-CoA => Citrate. Citrate + CoA <=> Acetyl-CoA + H2O + Oxaloacetate (R00351, EC 2.3.3.5). Catalysed by 2-methylcitrate synthase: Hbl1158_03860.
Step 2: Citrate => Isocitrate. Citrate <=> cis-Aconitate + H2O (R01325, EC 4.2.1.3). Catalysed by aconitate hydratase A / 2-methylisocitrate dehydratase: Hbl1158_14225, Hbl1158_16335. Then: Isocitrate <=> cis-Aconitate + H2O (R01900, EC 4.2.1.3). Catalysed by aconitate hydratase A / 2-methylisocitrate dehydratase: Hbl1158_14225, Hbl1158_16335. Alternatively: Citrate <=> Isocitrate (R01324, EC 4.2.1.3). Catalysed by aconitate hydratase A / 2-methylisocitrate dehydratase: Hbl1158_14225, Hbl1158_16335.
Step 3: Isocitrate => 2-Oxoglutarate. Isocitrate + NADP+ <=> Oxalosuccinate + NADPH + H+ (R01899, EC 1.1.1.42). Catalysed by isocitrate dehydrogenase: icd (Hbl1158_05790). Then: Oxalosuccinate <=> 2-Oxoglutarate + CO2 (R00268, EC 1.1.1.42). Catalysed by isocitrate dehydrogenase: icd. Alternatively: Isocitrate + NADP+ <=> 2-Oxoglutarate + CO2 + NADPH + H+ (R00267, EC 1.1.1.42). Catalysed by isocitrate dehydrogenase: icd.

[Reaction sequence 8]
Step 1: Carbamoyl phosphate + L-Ornithine => L-Citrulline. Carbamoyl phosphate + L-Ornithine <=> Orthophosphate + L-Citrulline (R01398, EC 2.1.3.3). Catalysed by ornithine carbamoyltransferase: argF (Hbl1158_01750).
Step 2: L-Citrulline + L-Aspartate => N-(L-Arginino)succinate. ATP + L-Citrulline + L-Aspartate <=> AMP + Diphosphate + N-(L-Arginino)succinate (R01954, EC 6.3.4.5). Catalysed by argininosuccinate synthase: Hbl1158_01710.
Step 3: N-(L-Arginino)succinate => L-Arginine + Fumarate. N-(L-Arginino)succinate <=> Fumarate + L-Arginine (R01086, EC 4.3.2.1). Catalysed by argininosuccinate lyase: argH (Hbl1158_01715).

[Reaction sequence 9 (genes listed for only part of it)]
Step 1: L-Aspartate => 4-Phospho-L-aspartate. Reaction R00480 (Hbl1158_14910), as in step 1 of reaction sequence 5.
Step 2: 4-Phospho-L-aspartate => L-Aspartate 4-semialdehyde. Reaction R02291 (asd), as in step 2 of reaction sequence 5.
Step 3: L-Aspartate 4-semialdehyde => (2S,4S)-4-Hydroxy-2,3,4,5-tetrahydrodipicolinate. L-Aspartate 4-semialdehyde + Pyruvate <=> (2S,4S)-4-Hydroxy-2,3,4,5-tetrahydrodipicolinate + H2O (R10147, EC 4.3.3.7). Catalysed by 4-hydroxy-tetrahydrodipicolinate synthase: dapA (Hbl1158_07575), Hbl1158_14115.
Step 4: (2S,4S)-4-Hydroxy-2,3,4,5-tetrahydrodipicolinate => 2,3,4,5-Tetrahydrodipicolinate. 2,3,4,5-Tetrahydrodipicolinate + NAD+ + H2O <=> (2S,4S)-4-Hydroxy-2,3,4,5-tetrahydrodipicolinate + NADH + H+ (R04198, EC 1.17.1.8). Catalysed by 4-hydroxy-tetrahydrodipicolinate reductase: dapB (Hbl1158_07580). Alternatively: 2,3,4,5-Tetrahydrodipicolinate + NADP+ + H2O <=> (2S,4S)-4-Hydroxy-2,3,4,5-tetrahydrodipicolinate + NADPH + H+ (R04199, EC 1.17.1.8). Catalysed by 4-hydroxy-tetrahydrodipicolinate reductase: dapB.
Step 5: 2,3,4,5-Tetrahydrodipicolinate => N-Succinyl-2-L-amino-6-oxoheptanedioate. Succinyl-CoA + 2,3,4,5-Tetrahydrodipicolinate + H2O <=> CoA + N-Succinyl-2-L-amino-6-oxoheptanedioate (R04365, EC 2.3.1.117). Catalysed by 2,3,4,5-tetrahydropyridine-2,6-dicarboxylate N-succinyltransferase: Hbl1158_07585.
Step 6: N-Succinyl-2-L-amino-6-oxoheptanedioate => N-Succinyl-LL-2,6-diaminoheptanedioate. Reaction R04475. No gene is listed for this step.
Step 7: N-Succinyl-LL-2,6-diaminoheptanedioate => LL-2,6-Diaminoheptanedioate. N-Succinyl-LL-2,6-diaminoheptanedioate + H2O <=> Succinate + LL-2,6-Diaminoheptanedioate (R02734, EC 3.5.1.18). Catalysed by succinyl-diaminopimelate desuccinylase: Hbl1158_07600.
Step 8: LL-2,6-Diaminoheptanedioate <=> meso-2,6-Diaminoheptanedioate (R02735, EC 5.1.1.7). Catalysed by diaminopimelate epimerase: dapF (Hbl1158_07595).
Step 9: meso-2,6-Diaminoheptanedioate => L-Lysine. meso-2,6-Diaminoheptanedioate <=> L-Lysine + CO2 (R00451, EC 4.1.1.20). Catalysed by diaminopimelate decarboxylase: lysA (Hbl1158_07590).

[Reaction sequence 10 (genes listed for only part of it)]
Step 1: L-Aspartate => 4-Phospho-L-aspartate. Reaction R00480 (Hbl1158_14910), as in step 1 of reaction sequence 5.
Step 2: 4-Phospho-L-aspartate => L-Aspartate 4-semialdehyde. Reaction R02291 (asd), as in step 2 of reaction sequence 5.
Step 3: L-Aspartate 4-semialdehyde => L-Homoserine. Reaction R01773 (Hbl1158_04440), as in step 3 of reaction sequence 5. Alternatively: Reaction R01775 (Hbl1158_04440), as in step 3 of reaction sequence 5.
Step 4: L-Homoserine => O-Succinyl-L-homoserine. Succinyl-CoA + L-Homoserine <=> CoA + O-Succinyl-L-homoserine (R01777, EC 2.3.1.46). Catalysed by homoserine O-acetyltransferase/O-succinyltransferase: metX (Hbl1158_01600).
Step 5: O-Succinyl-L-homoserine => L-Cystathionine. Reaction R03260. No gene is listed for this step.
Step 6: From the product of step 3: L-Homoserine => O-Phospho-L-homoserine. Reaction R01771 (Hbl1158_07020), as in step 4 of reaction sequence 5.
Step 7: O-Phospho-L-homoserine => L-Cystathionine. Reaction R13363. No gene is listed for this step.
Step 8: L-Cystathionine => L-Homocysteine. Reaction R01286. No gene is listed for this step.
Step 9: L-Homocysteine => L-Methionine. 5-Methyltetrahydropteroyltri-L-glutamate + L-Homocysteine <=> Tetrahydropteroyltri-L-glutamate + L-Methionine (R04405, EC 2.1.1.14). Catalysed by 5-methyltetrahydropteroyltriglutamate--homocysteine methyltransferase: Hbl1158_08370, Hbl1158_08375.

[Reaction sequence 11 (genes listed for only part of it)]
Step 1: Phosphoenolpyruvate + D-Erythrose 4-phosphate => 2-Dehydro-3-deoxy-D-arabino-heptonate 7-phosphate. Reaction R01826. No gene is listed for this step.
Step 2: 2-Dehydro-3-deoxy-D-arabino-heptonate 7-phosphate => 3-Dehydroquinate. Reaction R03083. No gene is listed for this step.
Step 3: 3-Dehydroquinate => 3-Dehydroshikimate. 3-Dehydroquinate <=> 3-Dehydroshikimate + H2O (R03084, EC 4.2.1.10). Catalysed by 3-dehydroquinate dehydratase I: Hbl1158_05795.
Step 4: 3-Dehydroshikimate => Shikimate. Shikimate + NADP+ <=> 3-Dehydroshikimate + NADPH + H+ (R02413, EC 1.1.1.25). Catalysed by shikimate dehydrogenase: Hbl1158_02245.
Step 5: Shikimate => Shikimate 3-phosphate. ATP + Shikimate <=> ADP + Shikimate 3-phosphate (R02412, EC 2.7.1.71). Catalysed by shikimate kinase: Hbl1158_10710.
Step 6: Shikimate 3-phosphate => 5-O-(1-Carboxyvinyl)-3-phosphoshikimate. Phosphoenolpyruvate + Shikimate 3-phosphate <=> Orthophosphate + 5-O-(1-Carboxyvinyl)-3-phosphoshikimate (R03460, EC 2.5.1.19). Catalysed by 3-phosphoshikimate 1-carboxyvinyltransferase: aroA (Hbl1158_10790).
Step 7: 5-O-(1-Carboxyvinyl)-3-phosphoshikimate => Chorismate. 5-O-(1-Carboxyvinyl)-3-phosphoshikimate <=> Chorismate + Orthophosphate (R01714, EC 4.2.3.5). Catalysed by chorismate synthase: aroC (Hbl1158_10820).

[Reaction sequence 12 (genes listed for only part of it)]
Step 1: L-2-Aminoadipate => LysW-gamma-L-alpha-aminoadipate. Reaction R09775. No gene is listed for this step.
Step 2: LysW-gamma-L-alpha-aminoadipate => LysW-gamma-L-alpha-aminoadipyl 6-phosphate. LysW-gamma-L-alpha-aminoadipate + ATP <=> LysW-gamma-L-alpha-aminoadipyl 6-phosphate + ADP (R09776, EC 2.7.2.17). Catalysed by [amino group carrier protein]-L-2-aminoadipate/L-glutamate 6-kinase: Hbl1158_01735.
Step 3: LysW-gamma-L-alpha-aminoadipyl 6-phosphate => LysW-gamma-L-alpha-aminoadipate 6-semialdehyde. LysW-gamma-L-alpha-aminoadipyl 6-phosphate + NADPH + H+ <=> LysW-gamma-L-alpha-aminoadipate 6-semialdehyde + NADP+ + Orthophosphate (R09777, EC 1.2.1.103). Catalysed by [amino group carrier protein]-6-phospho-L-2-aminoadipate/5-phospho-L-glutamate reductase: argC.
Step 4: LysW-gamma-L-alpha-aminoadipate 6-semialdehyde => LysW-gamma-L-lysine. LysW-gamma-L-alpha-aminoadipate 6-semialdehyde + L-Glutamate <=> LysW-gamma-L-lysine + 2-Oxoglutarate (R09778, EC 2.6.1.118). Catalysed by [amino-group carrier protein]-gamma-(L-lysyl/L-ornithyl)-L-glutamate aminotransferase: Hbl1158_01740.
Step 5: LysW-gamma-L-lysine => L-Lysine. LysW-gamma-L-lysine + H2O <=> L-Lysine + alpha-Aminoadipate carrier protein LysW (R09779, EC 3.5.1.130). Catalysed by [amino group carrier protein]-lysine/ornithine hydrolase: Hbl1158_01745.

[Reaction sequence 13]
Step 1: Chorismate <=> Prephenate (R01715, EC 5.4.99.5). Catalysed by chorismate mutase: Hbl1158_10715.
Step 2: Prephenate => Phenylpyruvate. Prephenate <=> Phenylpyruvate + H2O + CO2 (R01373, EC 4.2.1.51). Catalysed by prephenate dehydratase: pheA (Hbl1158_04695).
Step 3: Phenylpyruvate => L-Phenylalanine. L-Phenylalanine + 2-Oxoglutarate <=> Phenylpyruvate + L-Glutamate (R00694, EC 2.6.1.1, 2.6.1.9). Catalysed by aspartate aminotransferase: Hbl1158_03235, Hbl1158_10405, Hbl1158_12485; histidinol-phosphate aminotransferase: hisC.

[Reaction sequence 14]
Step 1: Chorismate => Prephenate. Reaction R01715 (Hbl1158_10715), as in step 1 of reaction sequence 13.
Step 2: Prephenate => 3-(4-Hydroxyphenyl)pyruvate. Prephenate + NAD+ <=> 3-(4-Hydroxyphenyl)pyruvate + CO2 + NADH + H+ (R01728, EC 1.3.1.12). Catalysed by prephenate dehydrogenase: Hbl1158_10770.
Step 3: 3-(4-Hydroxyphenyl)pyruvate => L-Tyrosine. L-Tyrosine + 2-Oxoglutarate <=> 3-(4-Hydroxyphenyl)pyruvate + L-Glutamate (R00734, EC 2.6.1.1, 2.6.1.9). Catalysed by aspartate aminotransferase: Hbl1158_03235, Hbl1158_10405, Hbl1158_12485; histidinol-phosphate aminotransferase: hisC.

[Reaction sequence 15 (genes listed for only part of it)]
Step 1: Pyruvate => (R)-2-Methylmalate. Reaction R07399. No gene is listed for this step.
Step 2: (R)-2-Methylmalate => 2-Methylmaleate. (R)-2-Methylmalate <=> 2-Methylmaleate + H2O (R03896, EC 4.2.1.35). Catalysed by 3-isopropylmalate/(R)-2-methylmalate dehydratase large subunit: leuC (Hbl1158_06955); 3-isopropylmalate/(R)-2-methylmalate dehydratase small subunit: Hbl1158_06960.
Step 3: 2-Methylmaleate => D-erythro-3-Methylmalate. 2-Methylmaleate + H2O <=> D-erythro-3-Methylmalate (R03898, EC 4.2.1.35). Catalysed by 3-isopropylmalate/(R)-2-methylmalate dehydratase large subunit: leuC; 3-isopropylmalate/(R)-2-methylmalate dehydratase small subunit: Hbl1158_06960.
Step 4: D-erythro-3-Methylmalate => 2-Oxobutanoate. 2-Oxobutanoate + CO2 + NADH + H+ <=> D-erythro-3-Methylmalate + NAD+ (R00994, EC 1.1.1.85). Catalysed by 3-isopropylmalate dehydrogenase: Hbl1158_06965.

[Reaction sequence 16 (genes listed for only part of it)]
Step 1: 3-Phospho-D-glycerate <=> 3-Phosphonooxypyruvate. 3-Phospho-D-glycerate + NAD+ <=> 3-Phosphonooxypyruvate + NADH + H+ (R01513, EC 1.1.1.95). Catalysed by D-3-phosphoglycerate dehydrogenase / 2-oxoglutarate reductase: serA (Hbl1158_01635), Hbl1158_04910.
Step 2: 3-Phosphonooxypyruvate <=> O-Phospho-L-serine. Reaction R04173. No gene is listed for this step.
Step 3: O-Phospho-L-serine => L-Serine. O-Phospho-L-serine + H2O <=> L-Serine + Orthophosphate (R00582, EC 3.1.3.3). Catalysed by phosphoserine phosphatase: serB (Hbl1158_01630).

[Further reactions]
- N-Acetyl-L-citrulline => L-Citrulline. N-Acetyl-L-citrulline + H2O <=> Acetate + L-Citrulline (R09107, EC 3.5.1.16). Catalysed by acetylornithine deacetylase: Hbl1158_03770.
- L-Threonine => 2-Oxobutanoate. L-Threonine <=> 2-Oxobutanoate + Ammonia (R00996, EC 4.3.1.19). Catalysed by threonine dehydratase: ilvA (Hbl1158_00105), ilvA (Hbl1158_03885), ilvA (Hbl1158_16075).
- L-Methionine => S-Adenosyl-L-methionine. Orthophosphate + Diphosphate + S-Adenosyl-L-methionine <=> ATP + L-Methionine + H2O (R00177, EC 2.5.1.6). Catalysed by S-adenosylmethionine synthetase: Hbl1158_09945.
- L-Homocysteine => L-Cystathionine. O-Acetyl-L-serine + L-Homocysteine <=> L-Cystathionine + Acetate (R10305, EC 2.5.1.134). Catalysed by cystathionine beta-synthase (O-acetyl-L-serine): Hbl1158_11970.
- N-Acetylornithine => L-Ornithine. N-Acetylornithine + H2O <=> Acetate + L-Ornithine (R00669, EC 3.5.1.16). Catalysed by acetylornithine deacetylase: Hbl1158_03770.
- L-Arginine => L-Ornithine + Urea. L-Arginine + H2O <=> L-Ornithine + Urea (R00551, EC 3.5.3.1). Catalysed by arginase: rocF (Hbl1158_10570).
- D-Ribulose 5-phosphate <=> D-Ribose 5-phosphate. D-Ribose 5-phosphate <=> D-Ribulose 5-phosphate (R01056, EC 5.3.1.6). Catalysed by ribose 5-phosphate isomerase A: rpiA (Hbl1158_01790).
- D-Fructose 1,6-bisphosphate <=> D-Glyceraldehyde 3-phosphate. D-Fructose 1,6-bisphosphate <=> Glycerone phosphate + D-Glyceraldehyde 3-phosphate (R01068, EC 4.1.2.13). Catalysed by fructose-bisphosphate aldolase, class I: Hbl1158_11820; fructose-bisphosphate aldolase / 2-amino-3,7-dideoxy-D-threo-hept-6-ulosonate synthase: Hbl1158_05910.
- L-Arogenate => L-Phenylalanine. L-Arogenate <=> L-Phenylalanine + H2O + CO2 (R00691, EC 4.2.1.51). Catalysed by prephenate dehydratase: pheA.
- O-Acetyl-L-serine + Hydrogen sulfide => L-Cysteine. O-Acetyl-L-serine + Hydrogen sulfide <=> L-Cysteine + Acetate (R00897, EC 2.5.1.47). Catalysed by cysteine synthase: Hbl1158_09935.
- D-Ribose 5-phosphate => 5-Phospho-alpha-D-ribose 1-diphosphate. ATP + D-Ribose 5-phosphate <=> AMP + 5-Phospho-alpha-D-ribose 1-diphosphate (R01049, EC 2.7.6.1). Catalysed by ribose-phosphate pyrophosphokinase: prs (Hbl1158_02185).
- L-Aspartate 4-semialdehyde => L-2,4-Diaminobutanoate. L-Glutamate + L-Aspartate 4-semialdehyde <=> 2-Oxoglutarate + L-2,4-Diaminobutanoate (R06977, EC 2.6.1.76). Catalysed by diaminobutyrate-2-oxoglutarate transaminase: Hbl1158_16050.
- 3-Methyl-2-oxobutanoic acid => alpha-Isopropylmalate. alpha-Isopropylmalate + CoA <=> Acetyl-CoA + 3-Methyl-2-oxobutanoic acid + H2O (R01213, EC 2.3.3.13). Catalysed by 2-isopropylmalate synthase: Hbl1158_06935.
- alpha-Isopropylmalate => (2R,3S)-3-Isopropylmalate. (2R,3S)-3-Isopropylmalate <=> alpha-Isopropylmalate (R10170, EC 4.2.1.33). Catalysed by 3-isopropylmalate/(R)-2-methylmalate dehydratase large subunit: leuC; 3-isopropylmalate/(R)-2-methylmalate dehydratase small subunit: Hbl1158_06960.
- (2R,3S)-3-Isopropylmalate => 4-Methyl-2-oxopentanoate. (2R,3S)-3-Isopropylmalate + NAD+ <=> 4-Methyl-2-oxopentanoate + CO2 + NADH + H+ (R10052, EC 1.1.1.85). Catalysed by 3-isopropylmalate dehydrogenase: Hbl1158_06965.
- L-Aspartate <=> Oxaloacetate. L-Aspartate + 2-Oxoglutarate <=> Oxaloacetate + L-Glutamate (R00355, EC 2.6.1.1). Catalysed by aspartate aminotransferase: Hbl1158_03235, Hbl1158_10405, Hbl1158_12485.
- L-Aspartate => L-Asparagine. ATP + L-Aspartate + L-Glutamine + H2O <=> AMP + Diphosphate + L-Asparagine + L-Glutamate (R00578, EC 6.3.5.4). Catalysed by asparagine synthase (glutamine-hydrolysing): Hbl1158_07920, Hbl1158_15120.
- L-Glutamate => L-Glutamine. ATP + L-Glutamate + Ammonia <=> ADP + Orthophosphate + L-Glutamine (R00253, EC 6.3.1.2). Catalysed by glutamine synthetase: glnA (Hbl1158_01995).
- L-Threonine <=> Glycine. L-Threonine <=> Glycine + Acetaldehyde (R00751, EC 4.1.2.48). Catalysed by threonine aldolase: Hbl1158_01950.
- Glycine <=> L-Serine. 5,10-Methylenetetrahydrofolate + Glycine + H2O <=> Tetrahydrofolate + L-Serine (R00945, EC 2.1.2.1). Catalysed by glycine hydroxymethyltransferase: Hbl1158_08690.
- L-Serine => Pyruvate. L-Serine <=> Pyruvate + Ammonia (R00220, EC 4.3.1.19). Catalysed by threonine dehydratase: ilvA.
- O-Phospho-L-serine => L-Cysteine. O-Phospho-L-serine + Hydrogen sulfide <=> L-Cysteine + Orthophosphate (R07274, EC 2.5.1.47). Catalysed by cysteine synthase: Hbl1158_09935.
- L-Histidinol => L-Histidine. L-Histidinol + 2 NAD+ + H2O <=> L-Histidine + 2 NADH + 2 H+ (R01158, EC 1.1.1.23). Catalysed by histidinol dehydrogenase: hisD.
- L-Leucine <=> 4-Methyl-2-oxopentanoate. L-Leucine + 2-Oxoglutarate <=> 4-Methyl-2-oxopentanoate + L-Glutamate (R01090, EC 2.6.1.42). Catalysed by branched-chain amino acid aminotransferase: Hbl1158_05205.

Name of this pathway: Biosynthesis of amino acids - Halobaculum sp. CBA1158
KEGG pathway hacb01230
Class: Pathway map

[Modules complete in this genome]
- Valine/isoleucine biosynthesis, pyruvate => valine / 2-oxobutanoate => isoleucine (M00019)
- Tryptophan biosynthesis, chorismate => tryptophan (M00023)
- Histidine biosynthesis, PRPP => histidine (M00026)
- Citrate cycle, first carbon oxidation, oxaloacetate => 2-oxoglutarate (M00010)
- Glycolysis, core module involving three-carbon compounds (M00002)
- PRPP biosynthesis, ribose-5P => PRPP (M00005)
- Threonine biosynthesis, aspartate => homoserine => threonine (M00018)
- Ornithine biosynthesis, mediated by LysW, glutamate => ornithine (M00763)
- Isoleucine biosynthesis, threonine => 2-oxobutanoate => isoleucine (M00570)
- Leucine biosynthesis, 2-oxoisovalerate => 2-oxoisocaproate (M00432)
- Arginine biosynthesis, ornithine => arginine (M00844)
